1382923.3 (emmamglass/Bacterial_Pathogens_GENRE_Database): D-Glutamine and D-glutamate metabolism
Organism: Helicobacter pylori oki154
3 reactions and 3 genes.
The model file names no subsystems; reactions are grouped by the subsystem or pathway that their identifiers have in BiGG, VMH, KEGG or MetaCyc, so a group may be only a fragment of its pathway.
Identifiers like hpye:HPOKI154_03190 are KEGG genes, often of other species, which seem to stand in for this genome's matching genes.

1. UDP-N-acetylmuramate:L-alanine ligase (ADP-forming), EC 6.3.2.8
   ATP + L-Alanine + UDP-MurNAc => UDP-N-acetylmuramoyl-L-alanine + ADP + Phosphate + H+  (cytosol)
   Genes: hpye:HPOKI154_03190

2. UDP-N-acetylmuramoyl-L-alanine:D-glutamate ligase(ADP-forming), EC 6.3.2.9
   UDP-N-acetylmuramoyl-L-alanine + ATP + D-Glutamate => UDP-N-acetylmuramoyl-L-alanyl-D-glutamate + ADP + Phosphate + H+  (cytosol)
   Genes: hpye:HPOKI154_02690

3. Glutamate Racemase, EC 5.1.1.3
   L-Glutamate <=> D-Glutamate  (cytosol)
   Genes: hpye:HPOKI154_02820